Metabolic pathways - Bacillus thuringiensis MC28 (part 3 of 8)
KEGG pathway btm01100
Organism: Bacillus thuringiensis MC28 (Prokaryotes > Bacteria > Bacilli > Bacillus)
Projected from a reference pathway through KEGG orthologs, so not all of it need apply to this organism.

## Petrobactin biosynthesis, spermidine => petrobactin (module M01060, complete in this genome)
Step 8: N1-(3,4-Dihydroxybenzoyl)-N8-citryl spermidine <=> N1-(3,4-Dihydroxybenzoyl)-N8,N'8-citryl-bis(spermidine). N1-(3,4-Dihydroxybenzoyl)-N8-citryl spermidine + Spermidine + ATP <=> N1-(3,4-Dihydroxybenzoyl)-N8,N'8-citryl-bis(spermidine) + AMP + Diphosphate (R12599, EC 6.3.2.-). Catalysed by 3,4-dihydroxybenzoyl-citryl-spermidine/N-citryl-spermidine--spermidine ligase: MC28_1185.
Step 9: N1-(3,4-Dihydroxybenzoyl)-N8,N'8-citryl-bis(spermidine) <=> Petrobactin. N1-(3,4-Dihydroxybenzoyl)-N8,N'8-citryl-bis(spermidine) + 3,4-Dihydroxybenzoyl-[aryl-carrier protein] <=> Petrobactin + Aryl-carrier protein (R12601). Catalysed by petrobactin synthase: MC28_1188.

## Guanine ribonucleotide biosynthesis, IMP => GDP,GTP (module M00050, complete in this genome)
Step 1: IMP <=> Xanthosine 5'-phosphate. IMP + NAD+ + H2O <=> Xanthosine 5'-phosphate + NADH + H+ (R01130, EC 1.1.1.205). Catalysed by IMP dehydrogenase: guaB (MC28_4728).
Step 2: Xanthosine 5'-phosphate <=> GMP. ATP + Xanthosine 5'-phosphate + Ammonia <=> AMP + Diphosphate + GMP (R01230, EC 6.3.5.2). Catalysed by GMP synthase (glutamine-hydrolysing): guaA (MC28_4957). Alternatively: ATP + Xanthosine 5'-phosphate + L-Glutamine + H2O <=> AMP + Diphosphate + GMP + L-Glutamate (R01231, EC 6.3.5.2). Catalysed by GMP synthase (glutamine-hydrolysing): guaA.
Step 3: GMP <=> GDP. ATP + GMP <=> ADP + GDP (R00332, EC 2.7.4.8). Catalysed by guanylate kinase: gmk (MC28_3094).
Step 4: GDP <=> GTP. ATP + GDP <=> ADP + GTP (R00330, EC 2.7.4.6). Catalysed by nucleoside-diphosphate kinase: ndk (MC28_0749).

## Pyrimidine ribonucleotide biosynthesis, UMP => UDP/UTP,CDP/CTP (module M00052, complete in this genome)
Step 1: UMP <=> UDP. ATP + UMP <=> ADP + UDP (R00158, EC 2.7.4.22). Catalysed by uridylate kinase: MC28_0988, pyrH (MC28_3048).
Step 2: UDP <=> UTP. ATP + UDP <=> ADP + UTP (R00156, EC 2.7.4.6). Catalysed by nucleoside-diphosphate kinase: ndk.
Step 3: UTP <=> CTP. ATP + UTP + Ammonia <=> ADP + Orthophosphate + CTP (R00571, EC 6.3.4.2). Catalysed by CTP synthase: pyrG (MC28_4574). Alternatively: ATP + UTP + L-Glutamine + H2O <=> ADP + Orthophosphate + CTP + L-Glutamate (R00573, EC 6.3.4.2). Catalysed by CTP synthase: pyrG.
Step 4: CTP <=> CDP. ATP + CDP <=> ADP + CTP (R00570, EC 2.7.4.6). Catalysed by nucleoside-diphosphate kinase: ndk.

## NAD biosynthesis, aspartate => quinolinate => NAD (module M00115, complete in this genome)
Step 1: L-Aspartate <=> Iminoaspartate. L-Aspartate + Oxygen <=> Iminoaspartate + Hydrogen peroxide (R00481, EC 1.4.3.16). Catalysed by L-aspartate oxidase: MC28_3721.
Step 2: Iminoaspartate <=> Quinolinate. Quinolinate + 2 H2O + Orthophosphate <=> Iminoaspartate + Glycerone phosphate (R04292, EC 2.5.1.72). Catalysed by quinolinate synthase: nadA (MC28_3719).
Step 3: Quinolinate <=> Nicotinate D-ribonucleotide. Nicotinate D-ribonucleotide + Diphosphate + CO2 <=> Quinolinate + 5-Phospho-alpha-D-ribose 1-diphosphate (R03348, EC 2.4.2.19). Catalysed by nicotinate-nucleotide pyrophosphorylase (carboxylating): MC28_3720.
Step 4: Nicotinate D-ribonucleotide <=> Deamino-NAD+. ATP + Nicotinate D-ribonucleotide <=> Diphosphate + Deamino-NAD+ (R03005, EC 2.7.7.18). Catalysed by nicotinate-nucleotide adenylyltransferase: nadD (MC28_3624).
Step 5: Deamino-NAD+ <=> NAD+. ATP + Deamino-NAD+ + Ammonia <=> AMP + Diphosphate + NAD+ (R00189, EC 6.3.1.5). Catalysed by NAD+ synthase: nadE (MC28_1201).

## Pantothenate biosynthesis, valine/L-aspartate => pantothenate (module M00119, complete in this genome)
Step 1: L-Valine <=> 3-Methyl-2-oxobutanoic acid. Reaction R01214 (MC28_0633, MC28_1031), as in step 5 of module M00019.
Step 2: 3-Methyl-2-oxobutanoic acid <=> 2-Dehydropantoate. 5,10-Methylenetetrahydrofolate + 3-Methyl-2-oxobutanoic acid + H2O <=> Tetrahydrofolate + 2-Dehydropantoate (R01226, EC 2.1.2.11). Catalysed by 3-methyl-2-oxobutanoate hydroxymethyltransferase: panB (MC28_0773).
Step 3: 2-Dehydropantoate <=> (R)-Pantoate. (R)-Pantoate + NADP+ <=> 2-Dehydropantoate + NADPH + H+ (R02472, EC 1.1.1.169). Catalysed by 2-dehydropantoate 2-reductase: MC28_1057, MC28_3142.
Step 4: New starting compound: L-Aspartate <=> beta-Alanine. L-Aspartate <=> beta-Alanine + CO2 (R00489, EC 4.1.1.11). Catalysed by aspartate 1-decarboxylase: panD (MC28_0775).
Step 5: (R)-Pantoate + beta-Alanine <=> Pantothenate. ATP + (R)-Pantoate + beta-Alanine <=> AMP + Diphosphate + Pantothenate (R02473, EC 6.3.2.1). Catalysed by pantoate--beta-alanine ligase: panC (MC28_0774).

## Coenzyme A biosynthesis, pantothenate => CoA (module M00120, complete in this genome)
Step 1: Pantothenate <=> D-4'-Phosphopantothenate. ATP + Pantothenate <=> ADP + D-4'-Phosphopantothenate (R03018, EC 2.7.1.33). Catalysed by type III pantothenate kinase: coaX (MC28_4780); type II pantothenate kinase: coaW (MC28_2089).
Step 2: D-4'-Phosphopantothenate <=> (R)-4'-Phosphopantothenoyl-L-cysteine. CTP + D-4'-Phosphopantothenate + L-Cysteine <=> CMP + Diphosphate + (R)-4'-Phosphopantothenoyl-L-cysteine (R04231, EC 6.3.2.5). Catalysed by phosphopantothenoylcysteine decarboxylase / phosphopantothenate---cysteine ligase: MC28_3092.
Step 3: (R)-4'-Phosphopantothenoyl-L-cysteine <=> Pantetheine 4'-phosphate. (R)-4'-Phosphopantothenoyl-L-cysteine <=> Pantetheine 4'-phosphate + CO2 (R03269, EC 4.1.1.36). Catalysed by phosphopantothenoylcysteine decarboxylase / phosphopantothenate---cysteine ligase: MC28_3092.
Step 4: Pantetheine 4'-phosphate <=> Dephospho-CoA. ATP + Pantetheine 4'-phosphate <=> Diphosphate + Dephospho-CoA (R03035, EC 2.7.7.3). Catalysed by pantetheine-phosphate adenylyltransferase: coaD (MC28_3214).
Step 5: Dephospho-CoA <=> CoA. ATP + Dephospho-CoA <=> ADP + CoA (R00130, EC 2.7.1.24). Catalysed by dephospho-CoA kinase: coaE (MC28_3862).

## Biotin biosynthesis, pimeloyl-ACP/CoA => biotin (module M00123, complete in this genome)
Step 1: Pimeloyl-[acyl-carrier protein] <=> 8-Amino-7-oxononanoate. Pimeloyl-[acyl-carrier protein] + L-Alanine <=> 8-Amino-7-oxononanoate + Acyl-carrier protein + CO2 (R10124, EC 2.3.1.47). Catalysed by 8-amino-7-oxononanoate synthase: bioF (MC28_3410).
Step 2: New starting compound: Pimeloyl-CoA <=> 8-Amino-7-oxononanoate. Pimeloyl-CoA + L-Alanine <=> 8-Amino-7-oxononanoate + CoA + CO2 (R03210, EC 2.3.1.47). Catalysed by 8-amino-7-oxononanoate synthase: bioF.
Step 3: 8-Amino-7-oxononanoate <=> 7,8-Diaminononanoate. S-Adenosyl-L-methionine + 8-Amino-7-oxononanoate <=> S-Adenosyl-4-methylthio-2-oxobutanoate + 7,8-Diaminononanoate (R03231, EC 2.6.1.62). Catalysed by adenosylmethionine---8-amino-7-oxononanoate aminotransferase: MC28_3412.
Step 4: 7,8-Diaminononanoate <=> Dethiobiotin. ATP + 7,8-Diaminononanoate + CO2 <=> ADP + Orthophosphate + Dethiobiotin (R03182, EC 6.3.3.3). Catalysed by dethiobiotin synthetase: bioD (MC28_3411).
Step 5: Dethiobiotin <=> Biotin. Dethiobiotin + Sulfur donor + 2 S-Adenosyl-L-methionine + 2 e- + 2 H+ <=> Biotin + 2 L-Methionine + 2 5'-Deoxyadenosine (R01078, EC 2.8.1.6). Catalysed by biotin synthase: bioB (MC28_3407).

## Molybdenum cofactor biosynthesis, GTP => molybdenum cofactor (module M00880, complete in this genome)
Step 1: GTP <=> (8S)-3',8-Cyclo-7,8-dihydroguanosine 5'-triphosphate. GTP + S-Adenosyl-L-methionine + Reduced acceptor <=> (8S)-3',8-Cyclo-7,8-dihydroguanosine 5'-triphosphate + 5'-Deoxyadenosine + L-Methionine + Acceptor (R09394, EC 4.1.99.22). Catalysed by GTP 3',8-cyclase: moaA (MC28_1345), moaA (MC28_2718), moaA (MC28_4004).
Step 2: (8S)-3',8-Cyclo-7,8-dihydroguanosine 5'-triphosphate <=> Precursor Z. (8S)-3',8-Cyclo-7,8-dihydroguanosine 5'-triphosphate + H2O <=> Precursor Z + Diphosphate (R11372, EC 4.6.1.17). Catalysed by cyclic pyranopterin monophosphate synthase: moaC (MC28_4002).
Step 3: Precursor Z <=> Molybdopterin. Precursor Z + 2 Thiocarboxy-[sulfur-carrier protein] <=> Molybdopterin + 2 Sulfur-carrier protein (R09395, EC 2.8.1.12). Catalysed by molybdopterin synthase catalytic subunit: MC28_1348, MC28_2714, MC28_3999.
Step 4: Molybdopterin <=> Adenylated molybdopterin. ATP + Molybdopterin <=> Diphosphate + Adenylated molybdopterin (R09726, EC 2.7.7.75). Catalysed by molybdopterin adenylyltransferase: moaB (MC28_4050).
Step 5: Adenylated molybdopterin <=> Molybdoenzyme molybdenum cofactor. Adenylated molybdopterin + Molybdate <=> Molybdoenzyme molybdenum cofactor + AMP + H2O (R09735, EC 2.10.1.1). Catalysed by molybdopterin molybdotransferase: MC28_1347, MC28_2715, MC28_4001.

## Adenine ribonucleotide biosynthesis, IMP => ADP,ATP (module M00049, complete in this genome)
Step 1: IMP <=> N6-(1,2-Dicarboxyethyl)-AMP. GTP + IMP + L-Aspartate <=> GDP + Orthophosphate + N6-(1,2-Dicarboxyethyl)-AMP (R01135, EC 6.3.4.4). Catalysed by adenylosuccinate synthase: purA (MC28_4699).
Step 2: N6-(1,2-Dicarboxyethyl)-AMP <=> AMP. N6-(1,2-Dicarboxyethyl)-AMP <=> Fumarate + AMP (R01083, EC 4.3.2.2). Catalysed by adenylosuccinate lyase: purB (MC28_5004).
Step 3: AMP <=> ADP. ATP + AMP <=> 2 ADP (R00127, EC 2.7.4.3). Catalysed by adenylate kinase: adk (MC28_4843).
Step 4: ADP <=> ATP. ATP + NDP <=> ADP + Nucleoside triphosphate (R00331, EC 2.7.4.6). Catalysed by nucleoside-diphosphate kinase: ndk.

## Polyamine biosynthesis, arginine => agmatine => putrescine => spermidine (module M00133, complete in this genome)
Step 1: L-Arginine <=> Agmatine. L-Arginine <=> Agmatine + CO2 (R00566, EC 4.1.1.19). Catalysed by arginine decarboxylase: speA (MC28_3248).
Step 2: Agmatine <=> Putrescine. Agmatine + H2O <=> Putrescine + Urea (R01157, EC 3.5.3.11). Catalysed by agmatinase: speB (MC28_4603).
Step 3: New starting compound: S-Adenosyl-L-methionine <=> S-Adenosylmethioninamine. Reaction R00178 (speH2), as in step 2 of module M00034.
Step 4: S-Adenosylmethioninamine + Putrescine <=> Spermidine. Reaction R01920 (speE2, speE), as in step 3 of module M00034.

## C1-unit interconversion, prokaryotes (module M00140, complete in this genome)
Step 1: Tetrahydrofolate <=> 5,10-Methylenetetrahydrofolate. 5,10-Methylenetetrahydrofolate + Glycine + H2O <=> Tetrahydrofolate + L-Serine (R00945, EC 2.1.2.1). Catalysed by glycine hydroxymethyltransferase: glyA (MC28_4553).
Step 2: 5,10-Methylenetetrahydrofolate <=> 5,10-Methenyltetrahydrofolate. 5,10-Methylenetetrahydrofolate + NADP+ <=> 5,10-Methenyltetrahydrofolate + NADPH (R01220, EC 1.5.1.5). Catalysed by methylenetetrahydrofolate dehydrogenase (NADP+) / methenyltetrahydrofolate cyclohydrolase: folD (MC28_3473).
Step 3: 5,10-Methenyltetrahydrofolate <=> 10-Formyltetrahydrofolate. 5,10-Methenyltetrahydrofolate + H2O <=> 10-Formyltetrahydrofolate + H+ (R01655, EC 3.5.4.9). Catalysed by methylenetetrahydrofolate dehydrogenase (NADP+) / methenyltetrahydrofolate cyclohydrolase: folD.
Step 4: 10-Formyltetrahydrofolate <=> Tetrahydrofolate. Tetrahydrofolate + Formate + ATP <=> ADP + Orthophosphate + 10-Formyltetrahydrofolate (R00943, EC 6.3.4.3). Catalysed by formate--tetrahydrofolate ligase: fhs (MC28_1323).

## Histidine degradation, histidine => N-formiminoglutamate => glutamate (module M00045, complete in this genome)
Step 1: L-Histidine <=> Urocanate. L-Histidine <=> Urocanate + Ammonia (R01168, EC 4.3.1.3). Catalysed by histidine ammonia-lyase: hutH (MC28_2796).
Step 2: Urocanate <=> 4-Imidazolone-5-propanoate. 4-Imidazolone-5-propanoate <=> Urocanate + H2O (R02914, EC 4.2.1.49). Catalysed by urocanate hydratase: hutU (MC28_2795).
Step 3: 4-Imidazolone-5-propanoate <=> N-Formimino-L-glutamate. 4-Imidazolone-5-propanoate + H2O <=> N-Formimino-L-glutamate (R02288, EC 3.5.2.7). Catalysed by imidazolonepropionase: hutI (MC28_2794).
Step 4: N-Formimino-L-glutamate <=> N-Formyl-L-glutamate. Reaction R02286. No gene is listed for this step.
Step 5: N-Formyl-L-glutamate <=> L-Glutamate. Reaction R00525. No gene is listed for this step.
  Alternative to steps 4-5: N-Formimino-L-glutamate <=> L-Glutamate. N-Formimino-L-glutamate + H2O <=> L-Glutamate + Formamide (R02285, EC 3.5.3.8). Catalysed by formiminoglutamase: MC28_2793.

## Glycine cleavage system (module M00621, complete in this genome)
Step 1: Glycine + Lipoylprotein <=> [Protein]-S8-aminomethyldihydrolipoyllysine + CO2 (R03425, EC 1.4.4.2). Catalysed by glycine cleavage system P protein (glycine dehydrogenase) subunit 1: gcvPA (MC28_3518); glycine cleavage system P protein (glycine dehydrogenase) subunit 2: gcvPB (MC28_3517).
Step 2: [Protein]-S8-aminomethyldihydrolipoyllysine + Tetrahydrofolate <=> Dihydrolipoylprotein + 5,10-Methylenetetrahydrofolate + Ammonia (R04125, EC 2.1.2.10). Catalysed by glycine cleavage system T protein (aminomethyltransferase): gcvT (MC28_3519).
Step 3: Dihydrolipoylprotein <=> Lipoylprotein. Dihydrolipoylprotein + NAD+ <=> Lipoylprotein + NADH + H+ (R03815, EC 1.8.1.4). Catalysed by dihydrolipoyl dehydrogenase: MC28_1964, MC28_3258, MC28_3454.
Step 4: From the substrate of step 2: Glycine + Tetrahydrofolate <=> Ammonia + 5,10-Methylenetetrahydrofolate. Glycine + Tetrahydrofolate + NAD+ <=> 5,10-Methylenetetrahydrofolate + Ammonia + CO2 + NADH + H+ (R01221, EC 1.4.1.27). Catalysed by glycine cleavage system P protein (glycine dehydrogenase) subunit 1: gcvPA; glycine cleavage system P protein (glycine dehydrogenase) subunit 2: gcvPB; dihydrolipoyl dehydrogenase: MC28_1964, MC28_3258, MC28_3454; glycine cleavage system T protein (aminomethyltransferase): gcvT; glycine cleavage system H protein: gcvH (MC28_4256).

## Leucine biosynthesis, 2-oxoisovalerate => 2-oxoisocaproate (module M00432, complete in this genome)
Step 1: 3-Methyl-2-oxobutanoic acid + Acetyl-CoA <=> alpha-Isopropylmalate. alpha-Isopropylmalate + CoA <=> Acetyl-CoA + 3-Methyl-2-oxobutanoic acid + H2O (R01213, EC 2.3.3.13). Catalysed by 2-isopropylmalate synthase: leuA (MC28_0637).
Step 2: alpha-Isopropylmalate => (2R,3S)-3-Isopropylmalate. alpha-Isopropylmalate <=> 2-Isopropylmaleate + H2O (R03968, EC 4.2.1.33). Catalysed by 3-isopropylmalate/(R)-2-methylmalate dehydratase large subunit: leuC (MC28_0639); 3-isopropylmalate/(R)-2-methylmalate dehydratase small subunit: leuD (MC28_0640). Then: (2R,3S)-3-Isopropylmalate <=> 2-Isopropylmaleate + H2O (R04001, EC 4.2.1.33). Catalysed by 3-isopropylmalate/(R)-2-methylmalate dehydratase large subunit: leuC; 3-isopropylmalate/(R)-2-methylmalate dehydratase small subunit: leuD.
Step 3: (2R,3S)-3-Isopropylmalate <=> 4-Methyl-2-oxopentanoate. (2R,3S)-3-Isopropylmalate + NAD+ <=> (2S)-2-Isopropyl-3-oxosuccinate + NADH + H+ (R04426, EC 1.1.1.85). Catalysed by 3-isopropylmalate dehydrogenase: leuB (MC28_0638). Then: 4-Methyl-2-oxopentanoate + CO2 <=> (2S)-2-Isopropyl-3-oxosuccinate (R01652). Non-enzymatic.

## dTDP-L-Rha biosynthesis, Glc-1P => dTDP-L-Rha (module M00793, complete in this genome)
Step 1: D-Glucose 1-phosphate <=> dTDP-glucose. dTTP + D-Glucose 1-phosphate <=> Diphosphate + dTDP-glucose (R02328, EC 2.7.7.24). Catalysed by glucose-1-phosphate thymidylyltransferase: MC28_F191.
Step 2: dTDP-glucose <=> dTDP-4-oxo-6-deoxy-D-glucose. dTDP-glucose <=> dTDP-4-oxo-6-deoxy-D-glucose + H2O (R06513, EC 4.2.1.46). Catalysed by dTDP-glucose 4,6-dehydratase: MC28_0440, MC28_F193.
Step 3: dTDP-4-oxo-6-deoxy-D-glucose <=> dTDP-4-dehydro-beta-L-rhamnose (R06514, EC 5.1.3.13). Catalysed by dTDP-4-dehydrorhamnose 3,5-epimerase: MC28_0439, MC28_F192.
Step 4: dTDP-4-dehydro-beta-L-rhamnose <=> dTDP-L-rhamnose. dTDP-L-rhamnose + NADP+ <=> dTDP-4-dehydro-beta-L-rhamnose + NADPH + H+ (R02777, EC 1.1.1.133). Catalysed by dTDP-4-dehydrorhamnose reductase: MC28_0441, MC28_F194.

## Glycogen biosynthesis, glucose-1P => glycogen/starch (module M00854, complete in this genome)
Step 1: D-Glucose 1-phosphate <=> UDP-glucose. UTP + D-Glucose 1-phosphate <=> Diphosphate + UDP-glucose (R00289, EC 2.7.7.9). Catalysed by UTP--glucose-1-phosphate uridylyltransferase: gtaB (MC28_4187), gtaB (MC28_4510), MC28_E069.
Step 2: UDP-glucose <=> Amylose. Reaction R00292. No gene is listed for this step.
Step 3: From the substrate of step 1: D-Glucose 1-phosphate <=> ADP-glucose. ATP + D-Glucose 1-phosphate <=> Diphosphate + ADP-glucose (R00948, EC 2.7.7.27). Catalysed by glucose-1-phosphate adenylyltransferase: MC28_4155, glgC (MC28_4156).
Step 4: ADP-glucose <=> Amylose. ADP-glucose + Amylose <=> ADP + Amylose (R02421, EC 2.4.1.21). Catalysed by starch synthase: glgA (MC28_4154).
Step 5: Amylose <=> Starch (R02110, EC 2.4.1.18). Catalysed by 1,4-alpha-glucan branching enzyme: glgB (MC28_4157).

## Proline metabolism (module M00972, complete in this genome)
Step 1: L-Ornithine <=> L-Glutamate 5-semialdehyde. L-Ornithine + 2-Oxoglutarate <=> L-Glutamate 5-semialdehyde + L-Glutamate (R00667, EC 2.6.1.13). Catalysed by ornithine--oxo-acid transaminase: rocD (MC28_0369).
Step 2: L-Glutamate 5-semialdehyde <=> (S)-1-Pyrroline-5-carboxylate. L-Glutamate 5-semialdehyde <=> (S)-1-Pyrroline-5-carboxylate + H2O (R03314). Non-enzymatic.
Step 3: (S)-1-Pyrroline-5-carboxylate <=> L-Proline. L-Proline + NAD+ <=> (S)-1-Pyrroline-5-carboxylate + NADH + H+ (R01248, EC 1.5.1.2). Catalysed by pyrroline-5-carboxylate reductase: MC28_2181, MC28_3428, MC28_4897. Alternatively: L-Proline + NADP+ <=> (S)-1-Pyrroline-5-carboxylate + NADPH + H+ (R01251, EC 1.5.1.2). Catalysed by pyrroline-5-carboxylate reductase: MC28_2181, MC28_3428, MC28_4897.
Step 4: L-Proline <=> (S)-1-Pyrroline-5-carboxylate. L-Proline + Quinone <=> (S)-1-Pyrroline-5-carboxylate + Hydroquinone (R01253, EC 1.5.5.2). Catalysed by proline dehydrogenase: MC28_4277.

## Thiamine salvage pathway, HMP/HET => TMP (module M00899, complete in this genome)
Step 1: 5-(2-Hydroxyethyl)-4-methylthiazole <=> 4-Methyl-5-(2-phosphooxyethyl)thiazole. ATP + 5-(2-Hydroxyethyl)-4-methylthiazole <=> ADP + 4-Methyl-5-(2-phosphooxyethyl)thiazole (R04448, EC 2.7.1.50). Catalysed by hydroxyethylthiazole kinase: thiM (MC28_5099).
Step 2: New starting compound: 4-Amino-5-hydroxymethyl-2-methylpyrimidine <=> 4-Amino-2-methyl-5-(phosphooxymethyl)pyrimidine. ATP + 4-Amino-5-hydroxymethyl-2-methylpyrimidine <=> ADP + 4-Amino-2-methyl-5-(phosphooxymethyl)pyrimidine (R03471, EC 2.7.1.49). Catalysed by hydroxymethylpyrimidine/phosphomethylpyrimidine kinase: MC28_0014.
Step 3: 4-Amino-2-methyl-5-(phosphooxymethyl)pyrimidine <=> 4-Amino-5-hydroxymethyl-2-methylpyrimidine diphosphate. ATP + 4-Amino-2-methyl-5-(phosphooxymethyl)pyrimidine <=> ADP + 4-Amino-5-hydroxymethyl-2-methylpyrimidine diphosphate (R04509, EC 2.7.4.7). Catalysed by hydroxymethylpyrimidine/phosphomethylpyrimidine kinase: MC28_0014.
Step 4: 4-Amino-5-hydroxymethyl-2-methylpyrimidine diphosphate + 4-Methyl-5-(2-phosphooxyethyl)thiazole <=> Thiamin monophosphate. 4-Amino-5-hydroxymethyl-2-methylpyrimidine diphosphate + 4-Methyl-5-(2-phosphooxyethyl)thiazole <=> Diphosphate + Thiamin monophosphate (R03223, EC 2.5.1.3). Catalysed by thiamine-phosphate pyrophosphorylase: thiE (MC28_5100).

## C10-C20 isoprenoid biosynthesis, bacteria (module M00364, complete in this genome)
Step 1: Dimethylallyl diphosphate + Isopentenyl diphosphate <=> Geranyl diphosphate. Dimethylallyl diphosphate + Isopentenyl diphosphate <=> Diphosphate + Geranyl diphosphate (R01658, EC 2.5.1.1). Catalysed by geranylgeranyl diphosphate synthase, type II: MC28_3470.
Step 2: Geranyl diphosphate + Isopentenyl diphosphate <=> trans,trans-Farnesyl diphosphate. Geranyl diphosphate + Isopentenyl diphosphate <=> Diphosphate + trans,trans-Farnesyl diphosphate (R02003, EC 2.5.1.10). Catalysed by geranylgeranyl diphosphate synthase, type II: MC28_3470.
Step 3: trans,trans-Farnesyl diphosphate + Isopentenyl diphosphate <=> Geranylgeranyl diphosphate. trans,trans-Farnesyl diphosphate + Isopentenyl diphosphate <=> Diphosphate + Geranylgeranyl diphosphate (R02061, EC 2.5.1.29). Catalysed by geranylgeranyl diphosphate synthase, type II: MC28_3470.

## Pyruvate oxidation, pyruvate => acetyl-CoA (module M00307, complete in this genome)
Step 1: Pyruvate + Thiamin diphosphate => 2-(alpha-Hydroxyethyl)thiamine diphosphate. Pyruvate + Thiamin diphosphate <=> 2-(alpha-Hydroxyethyl)thiamine diphosphate + CO2 (R00014, EC 1.2.4.1, 2.2.1.6). Catalysed by pyruvate dehydrogenase E1 component subunit alpha: pdhA (MC28_3261); pyruvate dehydrogenase E1 component subunit beta: pdhB (MC28_3260); acetolactate synthase I/II/III large subunit: MC28_0140, MC28_0634, MC28_1032; acetolactate synthase I/III small subunit: MC28_0635.
Step 2: 2-(alpha-Hydroxyethyl)thiamine diphosphate + Enzyme N6-(lipoyl)lysine <=> [Dihydrolipoyllysine-residue acetyltransferase] S-acetyldihydrolipoyllysine + Thiamin diphosphate (R03270, EC 1.2.4.1). Catalysed by pyruvate dehydrogenase E1 component subunit alpha: pdhA; pyruvate dehydrogenase E1 component subunit beta: pdhB.
Step 3: [Dihydrolipoyllysine-residue acetyltransferase] S-acetyldihydrolipoyllysine => Acetyl-CoA + Enzyme N6-(dihydrolipoyl)lysine. Acetyl-CoA + Enzyme N6-(dihydrolipoyl)lysine <=> CoA + [Dihydrolipoyllysine-residue acetyltransferase] S-acetyldihydrolipoyllysine (R02569, EC 2.3.1.12). Catalysed by pyruvate dehydrogenase E2 component (dihydrolipoyllysine-residue acetyltransferase): MC28_1965, MC28_3259.
  Alternative to steps 1-3: Pyruvate <=> Acetyl-CoA. Pyruvate + CoA + NAD+ <=> Acetyl-CoA + CO2 + NADH + H+ (R00209, EC 1.2.1.104). Catalysed by pyruvate dehydrogenase E1 component subunit alpha: pdhA; pyruvate dehydrogenase E1 component subunit beta: pdhB; dihydrolipoyl dehydrogenase: MC28_1964, MC28_3258, MC28_3454; pyruvate dehydrogenase E2 component (dihydrolipoyllysine-residue acetyltransferase): MC28_1965, MC28_3259. Alternatively: 2 Reduced ferredoxin + Acetyl-CoA + CO2 + 2 H+ <=> 2 Oxidized ferredoxin + Pyruvate + CoA (R01196, EC 1.2.7.11). Catalysed by 2-oxoglutarate/2-oxoacid ferredoxin oxidoreductase subunit alpha: MC28_2943; 2-oxoglutarate/2-oxoacid ferredoxin oxidoreductase subunit beta: MC28_2942.
Step 4: Enzyme N6-(dihydrolipoyl)lysine <=> Enzyme N6-(lipoyl)lysine. Reaction R07618 (MC28_1964, MC28_3258, MC28_3454), as in step 6 of module M00009.

## Phosphatidylethanolamine (PE) biosynthesis, PA => PS => PE (module M00093, complete in this genome)
Step 1: Phosphatidate <=> CDP-diacylglycerol. CTP + Phosphatidate <=> Diphosphate + CDP-diacylglycerol (R01799, EC 2.7.7.41). Catalysed by phosphatidate cytidylyltransferase: MC28_3045.
Step 2: CDP-diacylglycerol <=> Phosphatidylserine. CDP-diacylglycerol + L-Serine <=> CMP + Phosphatidylserine (R01800, EC 2.7.8.8). Catalysed by CDP-diacylglycerol---serine O-phosphatidyltransferase: MC28_0205, MC28_0653.
Step 3: Phosphatidylserine <=> Phosphatidylethanolamine. Phosphatidylserine <=> Phosphatidylethanolamine + CO2 (R02055, EC 4.1.1.65). Catalysed by phosphatidylserine decarboxylase: psd (MC28_3630).

## Arginine biosynthesis, ornithine => arginine (module M00844, complete in this genome)
Step 1: Carbamoyl phosphate + L-Ornithine <=> L-Citrulline. Carbamoyl phosphate + L-Ornithine <=> Orthophosphate + L-Citrulline (R01398, EC 2.1.3.3). Catalysed by ornithine carbamoyltransferase: argF (MC28_3420), arcB (MC28_5088).
Step 2: L-Citrulline + L-Aspartate <=> N-(L-Arginino)succinate. ATP + L-Citrulline + L-Aspartate <=> AMP + Diphosphate + N-(L-Arginino)succinate (R01954, EC 6.3.4.5). Catalysed by argininosuccinate synthase: argG (MC28_3908).
Step 3: N-(L-Arginino)succinate <=> L-Arginine + Fumarate. N-(L-Arginino)succinate <=> Fumarate + L-Arginine (R01086, EC 4.3.2.1). Catalysed by argininosuccinate lyase: MC28_2698, argH (MC28_3907).

## Lipoic acid biosynthesis, animals and bacteria, octanoyl-ACP => dihydrolipoyl-H => dihydrolipoyl-E2 (module M00883, complete in this genome)
Step 1: Octanoyl-[acp] <=> [Glycine cleavage system H]-N6-octanoyl-L-lysine. Octanoyl-[acp] + Glycine cleavage system H <=> [Glycine cleavage system H]-N6-octanoyl-L-lysine + Acyl-carrier protein (R12428, EC 2.3.1.181). Catalysed by lipoyl(octanoyl) transferase: lipM (MC28_3502).
Step 2: [Glycine cleavage system H]-N6-octanoyl-L-lysine <=> Dihydrolipoylprotein. [Glycine cleavage system H]-N6-octanoyl-L-lysine + [Fe-S] cluster scaffold protein carrying a [4Fe-4S]2+ cluster + 2 S-Adenosyl-L-methionine + 2 Reduced [2Fe-2S] ferredoxin + 8 H+ <=> Dihydrolipoylprotein + [Fe-S] cluster scaffold protein + 2 Hydrogen sulfide + 4 Fe2+ + 2 L-Methionine + 2 5'-Deoxyadenosine + 2 Oxidized [2Fe-2S] ferredoxin (R12424, EC 2.8.1.8). Catalysed by lipoyl synthase: lipA (MC28_4238).
Step 3: Dihydrolipoylprotein <=> Enzyme N6-(dihydrolipoyl)lysine. Dihydrolipoylprotein + Lipoyl-carrier protein E2 <=> Glycine cleavage system H + Enzyme N6-(dihydrolipoyl)lysine (R12432, EC 2.3.1.204). Catalysed by lipoyl-[GcvH]:protein N-lipoyltransferase: lipL (MC28_4619).

## GDP-Man biosynthesis, Fru-6P => GDP-Man (module M01000, complete in this genome)
Step 1: D-Fructose 6-phosphate <=> D-Mannose 6-phosphate. D-Mannose 6-phosphate <=> D-Fructose 6-phosphate (R00772, EC 5.3.1.8). Catalysed by mannose-6-phosphate isomerase: MC28_F233.
Step 2: D-Mannose 6-phosphate <=> D-Mannose 1-phosphate (R01818, EC 5.4.2.8). Catalysed by mannose-1-phosphate guanylyltransferase / phosphomannomutase: MC28_3559.
Step 3: D-Mannose 1-phosphate <=> GDP-mannose. GTP + D-Mannose 1-phosphate <=> Diphosphate + GDP-mannose (R00885, EC 2.7.7.13). Catalysed by mannose-1-phosphate guanylyltransferase / phosphomannomutase: MC28_3559.

## Cysteine biosynthesis, serine => cysteine (module M00021, complete in this genome)
Step 1: L-Serine <=> O-Acetyl-L-serine. L-Serine + Acetyl-CoA <=> O-Acetyl-L-serine + CoA (R00586, EC 2.3.1.30). Catalysed by serine O-acetyltransferase: MC28_4801.
Step 2: O-Acetyl-L-serine + Hydrogen sulfide <=> L-Cysteine. O-Acetyl-L-serine + Hydrogen sulfide <=> L-Cysteine + Acetate (R00897, EC 2.5.1.47). Catalysed by cysteine synthase: MC28_1018, MC28_2125, cysK (MC28_4782), MC28_E121.

## GABA biosynthesis, eukaryotes, putrescine => GABA (module M00135, complete in this genome)
Step 1: Putrescine <=> N-Acetylputrescine. Reaction R01156. No gene is listed for this step.
Step 2: N-Acetylputrescine <=> N4-Acetylaminobutanal. N-Acetylputrescine + H2O + Oxygen <=> N4-Acetylaminobutanal + Ammonia + Hydrogen peroxide (R04025, EC 1.4.3.4). Catalysed by monoamine oxidase: MC28_1134, MC28_1240, MC28_C051.
Step 3: N4-Acetylaminobutanal <=> 4-Acetamidobutanoate. N4-Acetylaminobutanal + NAD+ + H2O <=> 4-Acetamidobutanoate + NADH + H+ (R05050, EC 1.2.1.3). Catalysed by aldehyde dehydrogenase (NAD+): MC28_0513, MC28_2020, MC28_2703.
Step 4: 4-Acetamidobutanoate <=> 4-Aminobutanoate. Reaction R01987. No gene is listed for this step.

## Phosphate acetyltransferase-acetate kinase pathway, acetyl-CoA => acetate (module M00579, complete in this genome)
Step 1: Acetyl-CoA <=> Acetyl phosphate. Acetyl-CoA + Orthophosphate <=> CoA + Acetyl phosphate (R00230, EC 2.3.1.8). Catalysed by phosphate acetyltransferase: MC28_4620.
Step 2: Acetyl phosphate <=> Acetate. ATP + Acetate <=> ADP + Acetyl phosphate (R00315, EC 2.7.2.1). Catalysed by acetate kinase: ackA (MC28_3915).

## UDP-GlcA/GalA biosynthesis, UDP-Glc => UDP-GlcA => UDP-GalA (module M00999, complete in this genome)
Step 1: UDP-glucose <=> UDP-glucuronate. UDP-glucose + H2O + 2 NAD+ <=> UDP-glucuronate + 2 NADH + 2 H+ (R00286, EC 1.1.1.22). Catalysed by UDPglucose 6-dehydrogenase: MC28_4434, MC28_E068.
Step 2: UDP-glucuronate <=> UDP-D-galacturonate (R01385, EC 5.1.3.6). Catalysed by UDP-glucuronate 4-epimerase: MC28_E057.

## UDP-QuiNAc biosynthesis, UDP-GlcNAc => UDP-QuiNAc (module M01009, complete in this genome)
Step 1: UDP-N-acetyl-alpha-D-glucosamine <=> UDP-2-acetamido-4-dehydro-2,6-dideoxyglucose. UDP-N-acetyl-alpha-D-glucosamine <=> UDP-2-acetamido-4-dehydro-2,6-dideoxyglucose + H2O (R10266, EC 4.2.1.135). Catalysed by UDP-N-acetylglucosamine 4,6-dehydratase: MC28_2861; UDP-N-acetylglucosamine 4,6-dehydratase: MC28_2919.
Step 2: UDP-2-acetamido-4-dehydro-2,6-dideoxyglucose <=> UDP-2-acetamido-2,6-dideoxy-alpha-D-glucose. UDP-2-acetamido-4-dehydro-2,6-dideoxyglucose + NADPH + H+ <=> UDP-2-acetamido-2,6-dideoxy-alpha-D-glucose + NADP+ (R12556, EC 1.1.1.-). Catalysed by UDP-4-keto-6-deoxy-GlcNAc-4-reductase: MC28_2918.

## UDP-ManNAcA biosynthesis, UDP-GlcNAc => UDP-ManNAcA (module M01014, complete in this genome)
Step 1: UDP-N-acetyl-alpha-D-glucosamine <=> UDP-N-acetyl-D-mannosamine (R00420, EC 5.1.3.14). Catalysed by UDP-N-acetylglucosamine 2-epimerase (non-hydrolysing): MC28_4433.
Step 2: UDP-N-acetyl-D-mannosamine <=> UDP-N-acetyl-D-mannosaminouronate. UDP-N-acetyl-D-mannosamine + 2 NAD+ + H2O <=> UDP-N-acetyl-D-mannosaminouronate + 2 NADH + 2 H+ (R03317, EC 1.1.1.336). Catalysed by UDP-N-acetyl-D-mannosaminuronic acid dehydrogenase: MC28_4501.

## beta-Oxidation (module M00087, partly present)
Step 1: Palmitoyl-CoA <=> trans-Hexadec-2-enoyl-CoA. Reaction R01279. No gene is listed for this step.
Step 2: trans-Hexadec-2-enoyl-CoA <=> (S)-3-Hydroxyhexadecanoyl-CoA. (S)-3-Hydroxyhexadecanoyl-CoA <=> trans-Hexadec-2-enoyl-CoA + H2O (R04738, EC 4.2.1.17). Catalysed by enoyl-CoA hydratase: MC28_3802.
Step 3: (S)-3-Hydroxyhexadecanoyl-CoA <=> 3-Oxopalmitoyl-CoA. (S)-3-Hydroxyhexadecanoyl-CoA + NAD+ <=> 3-Oxopalmitoyl-CoA + NADH + H+ (R04737, EC 1.1.1.35). Catalysed by 3-hydroxyacyl-CoA dehydrogenase: MC28_4274.
Step 4: 3-Oxopalmitoyl-CoA <=> Tetradecanoyl-CoA + Acetyl-CoA. Tetradecanoyl-CoA + Acetyl-CoA <=> CoA + 3-Oxopalmitoyl-CoA (R03991, EC 2.3.1.16). Catalysed by acetyl-CoA acyltransferase: MC28_4273.
Step 5: Tetradecanoyl-CoA <=> trans-Tetradec-2-enoyl-CoA. Reaction R03990. No gene is listed for this step.
Step 6: trans-Tetradec-2-enoyl-CoA <=> (S)-3-Hydroxytetradecanoyl-CoA. (S)-3-Hydroxytetradecanoyl-CoA <=> trans-Tetradec-2-enoyl-CoA + H2O (R04740, EC 4.2.1.17). Catalysed by enoyl-CoA hydratase: MC28_3802.
Step 7: (S)-3-Hydroxytetradecanoyl-CoA <=> 3-Oxotetradecanoyl-CoA. (S)-3-Hydroxytetradecanoyl-CoA + NAD+ <=> 3-Oxotetradecanoyl-CoA + NADH (R04739, EC 1.1.1.35). Catalysed by 3-hydroxyacyl-CoA dehydrogenase: MC28_4274.
Step 8: 3-Oxotetradecanoyl-CoA <=> Lauroyl-CoA + Acetyl-CoA. Lauroyl-CoA + Acetyl-CoA <=> CoA + 3-Oxotetradecanoyl-CoA (R03858, EC 2.3.1.16). Catalysed by acetyl-CoA acyltransferase: MC28_4273.
Step 9: Lauroyl-CoA <=> 2-trans-Dodecenoyl-CoA. Reaction R03857. No gene is listed for this step.
Step 10: 2-trans-Dodecenoyl-CoA <=> (S)-3-Hydroxydodecanoyl-CoA. (S)-3-Hydroxydodecanoyl-CoA <=> 2-trans-Dodecenoyl-CoA + H2O (R04170, EC 4.2.1.17). Catalysed by enoyl-CoA hydratase: MC28_3802.
Step 11: (S)-3-Hydroxydodecanoyl-CoA <=> 3-Oxododecanoyl-CoA. (S)-3-Hydroxydodecanoyl-CoA + NAD+ <=> 3-Oxododecanoyl-CoA + NADH + H+ (R04741, EC 1.1.1.35). Catalysed by 3-hydroxyacyl-CoA dehydrogenase: MC28_4274.
Step 12: 3-Oxododecanoyl-CoA <=> Decanoyl-CoA + Acetyl-CoA. Decanoyl-CoA + Acetyl-CoA <=> CoA + 3-Oxododecanoyl-CoA (R04742, EC 2.3.1.16). Catalysed by acetyl-CoA acyltransferase: MC28_4273.
Step 13: Decanoyl-CoA <=> trans-Dec-2-enoyl-CoA. Reaction R04754. No gene is listed for this step.
Step 14: trans-Dec-2-enoyl-CoA <=> (S)-Hydroxydecanoyl-CoA. (S)-Hydroxydecanoyl-CoA <=> trans-Dec-2-enoyl-CoA + H2O (R04744, EC 4.2.1.17). Catalysed by enoyl-CoA hydratase: MC28_3802.
Step 15: (S)-Hydroxydecanoyl-CoA <=> 3-Oxodecanoyl-CoA. (S)-Hydroxydecanoyl-CoA + NAD+ <=> 3-Oxodecanoyl-CoA + NADH + H+ (R04743, EC 1.1.1.35). Catalysed by 3-hydroxyacyl-CoA dehydrogenase: MC28_4274.
Step 16: 3-Oxodecanoyl-CoA <=> Octanoyl-CoA + Acetyl-CoA. Octanoyl-CoA + Acetyl-CoA <=> CoA + 3-Oxodecanoyl-CoA (R03778, EC 2.3.1.16). Catalysed by acetyl-CoA acyltransferase: MC28_4273.
Step 17: Octanoyl-CoA <=> trans-Oct-2-enoyl-CoA. Reaction R03777. No gene is listed for this step.
Step 18: trans-Oct-2-enoyl-CoA <=> (S)-3-Hydroxyoctanoyl-CoA. (S)-3-Hydroxyoctanoyl-CoA <=> trans-Oct-2-enoyl-CoA + H2O (R04746, EC 4.2.1.17). Catalysed by enoyl-CoA hydratase: MC28_3802.
Step 19: (S)-3-Hydroxyoctanoyl-CoA <=> 3-Oxooctanoyl-CoA. (S)-3-Hydroxyoctanoyl-CoA + NAD+ <=> 3-Oxooctanoyl-CoA + NADH + H+ (R04745, EC 1.1.1.35). Catalysed by 3-hydroxyacyl-CoA dehydrogenase: MC28_4274.
Step 20: 3-Oxooctanoyl-CoA <=> Hexanoyl-CoA + Acetyl-CoA. Hexanoyl-CoA + Acetyl-CoA <=> CoA + 3-Oxooctanoyl-CoA (R04747, EC 2.3.1.16). Catalysed by acetyl-CoA acyltransferase: MC28_4273.
Step 21: Hexanoyl-CoA <=> trans-Hex-2-enoyl-CoA. Hexanoyl-CoA + FAD <=> trans-Hex-2-enoyl-CoA + FADH2 (R04751, EC 1.3.8.1). Catalysed by butyryl-CoA dehydrogenase: acdA (MC28_4577).
